A KEGG organism pathway
Organism: Mycolicibacterium smegmatis INHR1 (Prokaryotes > Bacteria > Actinomycetota > Mycolicibacterium)
Derived from the reference map by orthology, which does not show that the pathway is active here.

Genes:
LI99_27050: 5-formyltetrahydrofolate cyclo-ligase [K01934; EC 6.3.3.2]
LI99_13295: dihydrofolate reductase [K00287; EC 1.5.1.3]
LI99_25965: serine hydroxymethyltransferase [K00600; EC 2.1.2.1]
LI99_13290: thymidylate synthase [K00560; EC 2.1.1.45]
LI99_20755: methionine synthase [K00548; EC 2.1.1.13]

This pathway is Folate transport and metabolism - Mycolicibacterium smegmatis INHR1.
KEGG pathway msn04981
Class: Organismal Systems > Digestive system
